AGORA2 Staphylococcus aureus M0584: Butanoate metabolism
Organism: Staphylococcus aureus M0584
5 reactions and 5 genes.

reaction | equation | compartment | EC | gene rule | PMID
acetolactate decarboxylase | (S)-2-Acetolactate + H+ => (R)-Acetoin + CO2 | cytosol | 4.1.1.5 | UIM_RS16855 or UIM_RS14950 | -
acetoin dehydrogenase complex | (R)-Acetoin + CoA + NAD+ <=> Acetaldehyde + Acetyl-CoA + H+ + NADH | cytosol | 2.3.1.190 | - | -
R R butanediol dehydrogenase | R R 2 3 Butanediol + NAD+ <=> (R)-Acetoin + H+ + NADH | cytosol | 1.1.1.4 | UIM_RS04485 | -
acyl-CoA dehydrogenase (butanoyl-CoA) | crotonoyl-CoA(4-) + H+ + NADH <=> Butanoyl-CoA + NAD+ | cytosol | 1.3.8.1 | UIM_RS15320 or UIM_RS04725 | -
acyl-CoA dehydrogenase (hexanoyl-CoA) | H+ + trans-Hex-2-enoyl-CoA + NADH <=> Hexanoyl-CoA (n-C6:0CoA) + NAD+ | cytosol | 1.3.8.1 | UIM_RS15320 or UIM_RS04725 | -